Folate transport and metabolism - Serratia sp. B1
KEGG pathway serb04981
Organism: Serratia sp. B1 (Prokaryotes > Bacteria > Enterobacteria > Serratia)
Projected from a reference pathway through KEGG orthologs, so not all of it need apply to this organism.
Only part of this genome's gene assignments is listed here.
Class: Organismal Systems > Digestive system

[Genes]
* folA (QEP77_19615): dihydrofolate reductase [K00287; EC 1.5.1.3]
* mmuM (QEP77_04485): homocysteine S-methyltransferase [K00547; EC 2.1.1.10]
* metH (QEP77_25145): 5-methyltetrahydrofolate--homocysteine methyltransferase [K00548; EC 2.1.1.13]
* thyA (QEP77_02650): thymidylate synthase [K00560; EC 2.1.1.45]
* glyA (QEP77_03715): glycine hydroxymethyltransferase [K00600; EC 2.1.2.1]
